Porphyrin and chlorophyll metabolism in Anaeromassilibacillus sp. An172
Subsystem of 1965570.0 (lanl/friendlyNets), a genome-scale metabolic model of Anaeromassilibacillus sp. An172. It holds 17 reactions and 8 genes.
The model file names no subsystems; reactions are grouped by the subsystem or pathway that their identifiers have in BiGG, VMH, KEGG or MetaCyc, so a group may be only a fragment of its pathway.

reaction | equation | compartment | EC | gene rule | PMID
ATP:cob(I)yrinic acid-a,c-diamide Cobeta-adenosyltransferase | Cob(I)yrinate diamide + ATP + H+ → Triphosphate + Adenosyl cobyrinate diamide | cytosol | 2.5.1.17 | WP_087377455.1 | -
5-aminolevulinate hydro-lyase (adding 5-aminolevulinate and cyclizing; porphobilinogen-forming) | 2 5-Aminolevulinate → 2 H2O + H+ + Porphobilinogen | cytosol | 4.2.1.24 | WP_087378521.1 | -
porphobilinogen:(4-[2-carboxyethyl]-3-[carboxymethyl]pyrrol-2-yl)methyltransferase (hydrolysing) | 4 Porphobilinogen + H2O → Hydroxymethylbilane + 4 NH3 | cytosol | 2.5.1.61, 4.3.1.8 | WP_087378525.1 | -
Hydroxymethylbilane hydro-lyase(cyclizing) | Hydroxymethylbilane → H2O + UroporphyrinogenIII | cytosol | 4.2.1.75 | - | -
S-Adenosyl-L-methionine:uroporphyrin-III C-methyltransferase | Precorrin 2 + NAD ⇌ Sirohydrochlorin + NADH + 2 H+ | cytosol | 1.3.1.76 | WP_087378527.1 | -
S-Adenosyl-L-methionine:uroporphyrin-III C-methyltransferase | Siroheme + 2 H+ ⇌ Sirohydrochlorin + Fe2+ | cytosol | 4.99.1.4 | WP_087378527.1 | -
(S)-4-Amino-5-oxopentanoate 4,5-aminomutase | 5-Aminolevulinate ⇌ L-Glutamate1-semialdehyde | cytosol | 5.4.3.8 | WP_087378519.1 | -
L-glutamate-semialdehyde: NADP+ oxidoreductase(L-glutamyl-tRNA(Glu)-forming) | NADPH + H+ + L-Glutamyl-tRNA-Glu ⇌ NADP + L-Glutamate1-semialdehyde + tRNA-Glu | cytosol | 1.2.1.70 | WP_158096271.1 | -
L-Glutamate:tRNA(Glu) ligase (AMP-forming) | tRNA-Glu + ATP + L-Glutamate → L-Glutamyl-tRNA-Glu + PPi + AMP + H+ | cytosol | 6.1.1.17, 6.1.1.24 | WP_087378409.1 or WP_087378409.1 | -
ATP:cobinamide Cobeta-adenosyltransferase | Cobinamide + ATP + H+ → Adenosyl cobinamide + Triphosphate | cytosol | 2.5.1.17 | WP_087377455.1 | -
Adenosyl cobinamide kinase | ATP + Adenosyl cobinamide → Adenosyl cobinamide phosphate + ADP + H+ | cytosol | 2.7.1.156 | - | -
Adenosyl cobinamide phosphate guanyltransferase | GTP + Adenosyl cobinamide phosphate → Adenosylcobinamide-GDP + PPi + H+ | cytosol | 2.7.7.62 | - | -
Adenosylcobalamin 5'-phosphate synthase | alpha-Ribazole + Adenosylcobinamide-GDP → H+ + GMP + Calomide | cytosol | 2.7.8.26 | - | -
ATP:cob(I)alamin Co-beta-adenosyltransferase | ATP + Cbl → Calomide + Triphosphate | cytosol | 2.5.1.17 | WP_087377455.1 | -
Nicotinate-nucleotide:dimethylbenzimidazole phospho-D-ribosyltransferase | Nicotinate ribonucleotide + Dimethylbenzimidazole → H+ + Niacin + alpha-Ribazole 5'-phosphate | cytosol | 2.4.2.21 | - | -
alpha-ribazole 5-phosphate phosphatase | alpha-Ribazole 5'-phosphate + H2O → alpha-Ribazole + Phosphate | cytosol | 3.1.3.73 | WP_087379961.1 | -
7(1)-hydroxychlorophyll-a:NADP+ oxidoreductase | 7(1)-Hydroxychlorophyll a + NADP → Chlorophyll b + NADPH + H+ | cytosol | 1.1.1.294 | - | -